One subsystem of A_muciniphila_BAA835 (cumbof/muODE), a genome-scale metabolic model of an organism or community that the file does not name: 33 reactions.

1. Butanoate:CoA ligase (AMP-forming), EC 6.2.1.2, 6.2.1.3
   ATP + CoA + Butyrate => PPi + H+ + AMP + Butyryl-CoA  (cytosol)

2. Palmitate:CoA ligase (AMP-forming), EC 6.2.1.2, 6.2.1.3
   ATP + CoA + Palmitate => PPi + H+ + AMP + Palmitoyl-CoA  (cytosol)

3. FACOAL140(ISO), EC 6.2.1.2, 6.2.1.3
   ATP + CoA + fa1 => PPi + AMP + fa1coa  (cytosol)

4. FACOAL150(anteiso), EC 6.2.1.2, 6.2.1.3
   ATP + CoA + fa4 => PPi + AMP + fa4coa  (cytosol)

5. FACOAL150(ISO), EC 6.2.1.2, 6.2.1.3
   ATP + CoA + fa3 => PPi + AMP + fa3coa  (cytosol)

6. FACOAL160(ISO), EC 6.2.1.2, 6.2.1.3
   ATP + CoA + fa6 => PPi + AMP + fa6coa  (cytosol)

7. FACOAL170(anteiso), EC 6.2.1.2, 6.2.1.3
   ATP + CoA + fa12 => PPi + AMP + fa12coa  (cytosol)

8. FACOAL170(ISO), EC 6.2.1.2, 6.2.1.3
   ATP + CoA + fa11 => PPi + AMP + fa11coa  (cytosol)

9. acyl-coenzyme A ligase, EC 6.2.1.2, 6.2.1.3
   ATP + CoA + Myristic acid => PPi + H+ + AMP + Myristoyl-CoA  (cytosol)

10. fatty-acid-CoA ligase (decanoate transport via vectoral Co-A coupling), EC 6.2.1.2, 6.2.1.3
   ATP [cytosol] + CoA [cytosol] + H+ [extracellular space] + Decanoate [extracellular space] => PPi [cytosol] + 2 H+ [cytosol] + AMP [cytosol] + Decanoyl-CoA [cytosol]

11. fatty-acid-CoA ligase (dodecanoate transport via vectoral Co-A coupling), EC 6.2.1.2, 6.2.1.3
   ATP [cytosol] + CoA [cytosol] + H+ [extracellular space] + ddca [extracellular space] => PPi [cytosol] + 2 H+ [cytosol] + AMP [cytosol] + Lauroyl-CoA [cytosol]

12. fatty-acid-CoA ligase (tetradecanoate transport via vectoral Co-A coupling), EC 6.2.1.2, 6.2.1.3
   ATP [cytosol] + CoA [cytosol] + H+ [extracellular space] + Myristic acid [extracellular space] => PPi [cytosol] + 2 H+ [cytosol] + AMP [cytosol] + Myristoyl-CoA [cytosol]

13. fatty-acid-CoA ligase (tetradecenoate transport via vectoral Co-A coupling), EC 6.2.1.2, 6.2.1.3
   ATP [cytosol] + CoA [cytosol] + H+ [extracellular space] + tetradecenoate [extracellular space] => PPi [cytosol] + H+ [cytosol] + AMP [cytosol] + Tetradecenoyl-CoA [cytosol]

14. fatty-acid-CoA ligase (hexadecanoate transport via vectoral Co-A coupling), EC 6.2.1.2, 6.2.1.3
   ATP [cytosol] + CoA [cytosol] + H+ [extracellular space] + Palmitate [extracellular space] => PPi [cytosol] + 2 H+ [cytosol] + AMP [cytosol] + Palmitoyl-CoA [cytosol]

15. fatty-acid-CoA ligase (hexadecenoate transport via vectoral Co-A coupling), EC 6.2.1.2, 6.2.1.3
   ATP [cytosol] + CoA [cytosol] + H+ [extracellular space] + hexadecenoate [extracellular space] => PPi [cytosol] + H+ [cytosol] + AMP [cytosol] + Hexadecenoyl-CoA [cytosol]

16. fatty-acid-CoA ligase (octadecanoate transport via vectoral Co-A coupling), EC 6.2.1.2, 6.2.1.3
   ATP [cytosol] + CoA [cytosol] + H+ [extracellular space] + ocdca [extracellular space] => PPi [cytosol] + 2 H+ [cytosol] + AMP [cytosol] + strcoa [cytosol]

17. fatty-acid-CoA ligase (octadecenoate transport via vectoral Co-A coupling), EC 6.2.1.2, 6.2.1.3
   ATP [cytosol] + CoA [cytosol] + H+ [extracellular space] + octadecenoate [extracellular space] => PPi [cytosol] + H+ [cytosol] + AMP [cytosol] + Octadecenoyl-CoA [cytosol]

18. fatty-acid-CoA ligase (hexanoate transport via vectoral Co-A coupling), EC 6.2.1.2, 6.2.1.3
   ATP [cytosol] + CoA [cytosol] + H+ [extracellular space] + Hexanoate [extracellular space] => PPi [cytosol] + 2 H+ [cytosol] + AMP [cytosol] + Hexanoyl-CoA [cytosol]

19. fatty-acid-CoA ligase (octanoate transport via vectoral Co-A coupling), EC 6.2.1.2, 6.2.1.3
   ATP [cytosol] + CoA [cytosol] + H+ [extracellular space] + octanoate [extracellular space] => PPi [cytosol] + 2 H+ [cytosol] + AMP [cytosol] + Octanoyl-CoA [cytosol]

20. octanoyl-CoA ligase, EC 6.2.1.2, 6.2.1.3
   ATP + CoA + octanoate => PPi + H+ + AMP + Octanoyl-CoA  (cytosol)

21. fatty-acid--CoA ligase (octadecynoate), EC 6.2.1.2, 6.2.1.3
   ATP + CoA + octadecynoate => PPi + AMP + Octadecynoyl-CoA  (cytosol)

22. acyl-coenzyme A ligase, EC 6.2.1.2, 6.2.1.3
   ATP + CoA + ocdca => PPi + H+ + AMP + strcoa  (cytosol)

23. acyl-coenzyme A ligase, EC 6.2.1.2, 6.2.1.3
   ATP + CoA + ddca => PPi + H+ + AMP + Lauroyl-CoA  (cytosol)

24. fatty-acid--CoA ligase (decanoate), peroxisomal, EC 6.2.1.2, 6.2.1.3
   ATP + CoA + Decanoate => PPi + H+ + AMP + Decanoyl-CoA  (cytosol)

25. fatty-acid--CoA ligase (Iso-C16:1), EC 6.2.1.2, 6.2.1.3
   ATP + CoA + Fatty acid (Iso-C16:1) <=> PPi + H+ + AMP + Iso-C16:1 CoA  (cytosol)

26. fatty-acid--CoA ligase (anteiso-C17:1), EC 6.2.1.2, 6.2.1.3
   ATP + CoA + Fatty acid (Anteiso-C17:1) <=> PPi + H+ + AMP + Anteiso-C17:1 CoA  (cytosol)

27. fatty-acid--CoA ligase (Iso-C17:1), EC 6.2.1.2, 6.2.1.3
   ATP + CoA + Fatty acid (Iso-C17:1) <=> PPi + H+ + AMP + Iso-C17:1 CoA  (cytosol)

28. fatty-acid--CoA ligase (Iso-C14:0), EC 6.2.1.2, 6.2.1.3
   ATP + CoA + fa1 => PPi + AMP + Iso-C14:0 CoA  (cytosol)

29. fatty-acid--CoA ligase (anteiso-C15:0), EC 6.2.1.2, 6.2.1.3
   ATP + CoA + fa4 => PPi + AMP + Anteiso-C15:0 CoA  (cytosol)

30. fatty-acid--CoA ligase (Iso-C15:0), EC 6.2.1.2, 6.2.1.3
   ATP + CoA + fa3 => PPi + AMP + Iso-C15:0 CoA  (cytosol)

31. fatty-acid--CoA ligase (Iso-C16:0), EC 6.2.1.2, 6.2.1.3
   ATP + CoA + fa6 => PPi + AMP + Iso-C16:0 CoA  (cytosol)

32. fatty-acid--CoA ligase (Iso-C17:0), EC 6.2.1.2, 6.2.1.3
   ATP + CoA + fa11 => PPi + AMP + Iso-C17:0 CoA  (cytosol)

33. acyl coa transferase (c18:1(c9)), EC 6.2.1.2, 6.2.1.3
   ATP + CoA + Oleate => PPi + H+ + AMP + cis-octadec-9-enoyl-coa  (cytosol)

Subsystem: 6-gingerol analog biosynthesis (engineered)